AGORA 1.03 Bacteroides nordii CL02T12C05: Lysine metabolism
Organism: Bacteroides nordii CL02T12C05
8 reactions and 6 genes.

1. L,L-diaminopimelate aminotransferase
   LL-2,6-Diaminoheptanedioate + 2-Oxoglutarate <=> L-glutamate(1-) + H2O + H+ + 2,3,4,5-Tetrahydrodipicolinate  (cytosol)
   Genes: g.28918.CDS.2398

2. Dihydrodipicolinate reductase (NADPH), reversible
   2,3-Dihydrodipicolinate + H+ + NADPH <=> NADP+ + 2,3,4,5-Tetrahydrodipicolinate  (cytosol)

3. Lysine biosynthesis AAA pathway 2/AcetylCoA to Lysine
   N2-Acetyl-L-aminoadipyl-delta-phosphate + NADPH => N2-Acetyl-L-aminoadipate semialdehyde + NADP+ + phosphate  (cytosol)
   Genes: g.28918.CDS.805

4. diaminopimelate epimerase, EC 5.1.1.7
   LL-2,6-Diaminoheptanedioate <=> meso-2,6-Diaminoheptanedioate  (cytosol)
   Genes: g.28918.CDS.2827

5. diaminopimelate decarboxylase, EC 4.1.1.20
   meso-2,6-Diaminoheptanedioate + H+ => CO2 + L-lysinium(1+)  (cytosol)
   Genes: g.28918.CDS.2945

6. Lysine 2,3-aminomutase (EC 5.4.3.2)
   L-lysinium(1+) <=> (3S)-3,6-Diaminohexanoate  (cytosol)
   Genes: g.28918.CDS.1647

7. lysine decarboxylase, EC 4.1.1.18
   H+ + L-lysinium(1+) => 1,5-Diaminopentane + CO2  (cytosol)
   Genes: g.28918.CDS.3861

8. L-2-Amino-6-oxopimelate conversion to 2,3,4,5-Tetrahydrodipicolinate (spontaneous)
   L-2-Amino-6-oxopimelate => H2O + H+ + 2,3,4,5-Tetrahydrodipicolinate  (cytosol)
   Genes: unknown gene